Phospholipid Biosynthesis CL(15:0cycw5/16:0/19:0cycw7/15:0cycw5) (SMP0001130, PW001114)

Organism: Escherichia coli
Category: Metabolite Pathway / Metabolic

Steps
1. Dihydroxyacetone phosphate + Hydrogen Ion + NADPH => NADP + Glycerol 3-phosphate; catalysed by glycerol-3-phosphate dehydrogenase (aerobic) (gpsA); EC 1.1.1.94
2. Acyl carrier protein (acpP) + Glycerol 3-phosphate => Acyl carrier protein (acpP) + LPA(18:1(9Z)/0:0); catalysed by Glycerol-3-phosphate acyltransferase (plsB)
3. LPA(18:1(9Z)/0:0) + Stearoyl-CoA => Coenzyme A + DG(19:1(9Z)/18:1(9Z)/0:0); catalysed by 1-acyl-sn-glycerol-3-phosphate acyltransferase (plsC)
4. Cytidine triphosphate + Hydrogen Ion + DG(19:1(9Z)/18:1(9Z)/0:0) => CDP-DG(19:1(9Z)/18:1(9Z)) + Pyrophosphate; catalysed by Phosphatidate cytidylyltransferase (cdsA)
5. CDP-DG(19:1(9Z)/18:1(9Z)) + Glycerol 3-phosphate => Cytidine monophosphate + Hydrogen Ion + PGP(18:1(9Z)/18:1(9Z)); catalysed by CDP-diacylglycerol--glycerol-3-phosphate 3-phosphatidyltransferase (pgsA)
6. CDP-DG(19:1(9Z)/18:1(9Z)) + L-Serine => Cytidine monophosphate + Hydrogen Ion + PS(19:iso/18:1(9Z)); catalysed by CDP-diacylglycerol--serine O-phosphatidyltransferase (pssA)
7. Acyl carrier protein (acpP) + LPA(18:1(9Z)/0:0) => Acyl carrier protein (acpP) + DG(19:1(9Z)/18:1(9Z)/0:0); catalysed by 1-acyl-sn-glycerol-3-phosphate acyltransferase (plsC)
8. Octadecenoyl-CoA (N-C18:1CoA) + Glycerol 3-phosphate => Coenzyme A + LPA(18:1(9Z)/0:0); catalysed by Glycerol-3-phosphate acyltransferase (plsB)
9. Water + PGP(16:0/16:0) => PG(15:0/16:1) + Phosphate; catalysed by phosphatidylglycerophosphatase (pgpB, pgpA)
10. Hydrogen ion + PS(15:0/19:iso) => PE(15:0/19:iso) + Carbon dioxide; catalysed by Phosphatidylserine decarboxylase proenzyme (psd)
11. PG(15:0/16:1) + PE(15:0/19:iso) => Ethanolamine + CL(15:0cyclo/16:0/19:0cycv8c/15:0cyclo); catalysed by cardiolipin synthase c (clsC)
12. Hydrogen Ion + PS(15:0cyclo/19:0cycv8c) => PE(15:0cyclo/19:0cycv8c) + Carbon dioxide; catalysed by Phosphatidylserine decarboxylase proenzyme (psd)
13. Hydrogen Ion + PS(19:0cycv8c/15:0cyclo) => Carbon dioxide + PE(19:0cycv8c/15:0cyclo); catalysed by Phosphatidylserine decarboxylase proenzyme (psd)

Linked pathways
glycolysis and pyruvate dehydrogenase (SMP00807)

Proteins
1-acyl-sn-glycerol-3-phosphate acyltransferase (plsC, P26647); Glycerol-3-phosphate dehydrogenase [NAD(P)+] (gpsA, P0A6S7); Phosphatidylglycerophosphatase A (pgpA, P18200); CDP-diacylglycerol--serine O-phosphatidyltransferase (pssA, P23830); Acyl carrier protein (acpP, P0A6A8); Glycerol-3-phosphate acyltransferase (plsB, P0A7A7); CDP-diacylglycerol--glycerol-3-phosphate 3-phosphatidyltransferase (pgsA, P0ABF8); cardiolipin synthase c (clsC, P75919); Phosphatidate cytidylyltransferase (cdsA, P0ABG1); Phosphatidylserine decarboxylase proenzyme (psd, P0A8K1); Phosphatidylglycerophosphatase B (pgpB, P0A924)

Metabolites
CDP-DG(19:1(9Z)/18:1(9Z)); CL(15:0cyclo/16:0/19:0cycv8c/15:0cyclo); Carbon dioxide; Coenzyme A; Cytidine monophosphate; Cytidine triphosphate; DG(19:1(9Z)/18:1(9Z)/0:0); Dihydroxyacetone phosphate; Ethanolamine; Glycerol 3-phosphate; Hydrogen Ion; Hydrogen ion; L-Serine; LPA(18:1(9Z)/0:0); NADP; NADPH; Octadecenoyl-CoA (N-C18:1CoA); PE(15:0/19:iso); PE(15:0cyclo/19:0cycv8c); PE(19:0cycv8c/15:0cyclo); PG(15:0/16:1); PGP(16:0/16:0); PGP(18:1(9Z)/18:1(9Z)); PS(15:0/19:iso); PS(15:0cyclo/19:0cycv8c); PS(19:0cycv8c/15:0cyclo); PS(19:iso/18:1(9Z)); Phosphate; Pyrophosphate; Stearoyl-CoA; Water

Description
Phospholipids are membrane components in E. coli. The major phospholipids of E. coli are phosphatidylethanolamine, phosphatidylglycerol, and cardiolipin. All phospholipids contain sn-glycerol-3-phosphate esterified with fatty acids at the sn-1 and sn-2 positions. The reaction starts from a glycerone phosphate (dihydroxyacetone phosphate) produced in glycolysis. The glycerone phosphate is transformed into an sn-glycerol 3-phosphate (glycerol 3 phosphate) by NADPH-driven glycerol-3-phosphate dehydrogenase. sn-Glycerol 3-phosphate is transformed to a 1-acyl-sn-glycerol 3-phosphate (lysophosphatidic acid). This can be achieved by an sn-glycerol-3-phosphate acyltransferase that interacts either with a long-chain acyl-CoA or with an acyl-[acp]. The 1-acyl-sn-glycerol 3-phosphate is transformed into a 1,2-diacyl-sn-glycerol 3-phosphate (phosphatidic acid) through a 1-acylglycerol-3-phosphate O-acyltransferase. This compound is then converted into a CPD-diacylglycerol through a CTP phosphatidate cytididyltransferase. CPD-diacylglycerol can be transformed either into an L-1-phosphatidylserine or an L-1-phosphatidylglycerol-phosphate through a phosphatidylserine synthase or a phosphatidylglycerophosphate synthase, respectively. The L-1-phosphatidylserine transforms into L-1-phosphatidylethanolamine through a phosphatidylserine decarboxylase. On the other hand, L-1-phosphatidylglycerol-phosphate gets transformed into an L-1-phosphatidyl-glycerol through a phosphatidylglycerophosphatase. These 2 products combine to produce a cardiolipin and an ethanolamine. The L-1 phosphatidyl-glycerol can also interact with cardiolipin synthase resulting in a glycerol and a cardiolipin.

References
PMID 26443744, PMID 8041620, PMID 9278503, PMID 16738553, PMID 10074094, PMID 6251087, PMID 6997313, PMID 1557036, PMID 2995358, PMID 2002065, PMID 9205837, PMID 3042771, PMID 7610040, PMID 3003065, PMID 8195097, PMID 9097040, PMID 2846511, PMID 8940025